Ascorbate and aldarate metabolism in Dakarella massiliensis (metagenomic species pangenome msp_0474)
Subsystem of Gut microbiome atlas model msp_0474, a genome-scale metabolic model of Dakarella massiliensis (metagenomic species pangenome msp_0474). It holds 3 reactions.
The model file names no subsystems; reactions are grouped by the subsystem or pathway that their identifiers have in BiGG, VMH, KEGG or MetaCyc, so a group may be only a fragment of its pathway.

1. D-Glucuronolactone:NAD+ oxidoreductase, EC 1.2.1.3
   2 H2O + NAD + Glucurone → NADH + 3 H+ + D-Glucarate  (cytosol)

2. D-galactarate hydro-lyase, EC 4.2.1.42
   D-Mucic acid → H2O + 5-Dehydro-4-deoxy-D-glucarate  (cytosol)

3. rxn07489, EC 3.1.3.-
   H2O + L-Galactose 1-phosphate → Phosphate + H+ + L-Galactose  (cytosol)